Carbapenem biosynthesis - Enterococcus faecalis 62
KEGG pathway efl00332
Organism: Enterococcus faecalis 62 (Prokaryotes > Bacteria > Bacilli > Enterococcus)
Genes are placed on KEGG's reference pathway by orthology. The organism may not use every step.
Class: Metabolism > Biosynthesis of other secondary metabolites

[Reactions]
  L-Glutamate => L-Glutamyl 5-phosphate. ATP + L-Glutamate <=> ADP + L-Glutamyl 5-phosphate (R00239, EC 2.7.2.11). Catalysed by glutamate 5-kinase: proB (EF62_0428).
  L-Glutamyl 5-phosphate => L-Glutamate 5-semialdehyde. L-Glutamate 5-semialdehyde + Orthophosphate + NADP+ <=> L-Glutamyl 5-phosphate + NADPH + H+ (R03313, EC 1.2.1.41). Catalysed by glutamate-5-semialdehyde dehydrogenase: proA (EF62_0427).
